Folate Metabolism in an organism or community that the file does not name
Subsystem of SRR9274774.asm1 (Gibbons-Lab/2021_microbiome_course_data), a genome-scale metabolic model of an organism or community that the file does not name. It holds 13 reactions and 12 genes.
The model file names no subsystems; reactions are grouped by the subsystem or pathway that their identifiers have in BiGG, VMH, KEGG or MetaCyc, so a group may be only a fragment of its pathway.

1. Folate reductase, EC 1.5.1.3
   Folate + Nicotinamide adenine dinucleotide phosphate - reduced + H+ -> 7,8-Dihydrofolate + Nicotinamide adenine dinucleotide phosphate  (cytosol)
   Genes: k141_35_138

2. Formate-tetrahydrofolate ligase, EC 6.3.4.3
   ATP + Formate + 5,6,7,8-Tetrahydrofolate -> 10-Formyltetrahydrofolate + ADP + Phosphate  (cytosol)
   Genes: k141_11_61 or k141_41_19

3. Methenyltetrahydrofolate cyclohydrolase, EC 1.5.1.15, 3.5.4.9
   H2O + 5,10-Methenyltetrahydrofolate <-> 10-Formyltetrahydrofolate + H+  (cytosol)
   Genes: k141_11_61 or k141_41_19

4. Glycine Cleavage System, EC 1.4.4.2, 1.8.1.4, 2.1.2.10
   Glycine + Nicotinamide adenine dinucleotide + 5,6,7,8-Tetrahydrofolate -> CO2 + 5,10-Methylenetetrahydrofolate + Nicotinamide adenine dinucleotide - reduced + Ammonium  (cytosol)
   Genes: k141_28_19 or (k141_28_19 and k141_57_39)

5. Methylenetetrahydrofolate dehydrogenase (NADP), EC 1.5.1.5
   5,10-Methylenetetrahydrofolate + Nicotinamide adenine dinucleotide phosphate <-> 5,10-Methenyltetrahydrofolate + Nicotinamide adenine dinucleotide phosphate - reduced  (cytosol)
   Genes: k141_11_61 or k141_41_19

6. Methenyltetrahydrofolate cyclohydrolase, EC 1.5.1.15, 3.5.4.9
   H2O + 5,10-Methenyltetrahydrofolate -> 10-Formyltetrahydrofolate + H+  (cytosol)
   Genes: k141_41_19

7. Tetrahydrofolate aminomethyltransferase, EC 2.1.2.10
   H2O + 5,10-Methenyltetrahydrofolate -> 5-Formyltetrahydrofolate + H+  (cytosol)
   Genes: k141_57_80

8. 5 formethyltetrahydrofolate cyclo ligase, EC 6.3.3.2
   5-Formyltetrahydrofolate + ATP -> ADP + 5,10-Methenyltetrahydrofolate + Phosphate  (cytosol)
   Genes: k141_35_39

9. Methylenetetrahydrofolate dehydrogenase  NAD, EC 1.5.1.15
   5,10-Methylenetetrahydrofolate + Nicotinamide adenine dinucleotide -> 5,10-Methenyltetrahydrofolate + Nicotinamide adenine dinucleotide - reduced  (cytosol)
   Genes: k141_41_19

10. 5,10-methylenetetrahydrofolate reductase (NADH), EC 1.5.1.20
   2 H+ + 5,10-Methylenetetrahydrofolate + Nicotinamide adenine dinucleotide - reduced -> 5-Methyltetrahydrofolate + Nicotinamide adenine dinucleotide  (cytosol)
   Genes: k141_41_162

11. 5 10 methylenetetrahydrofolatereductase  NADPH, EC 1.5.1.20
   2 H+ + 5,10-Methylenetetrahydrofolate + Nicotinamide adenine dinucleotide phosphate - reduced -> 5-Methyltetrahydrofolate + Nicotinamide adenine dinucleotide phosphate  (cytosol)
   Genes: k141_24_210 or k141_41_162

12. 2-amino-4-hydroxy-6-hydroxymethyldihydropteridine diphosphokinase
   2 Amino 4 hydroxy 6 hydroxymethyl 7 8 dihydropteridine + ATP -> 2 Amino 4 hydroxy 6 hydroxymethyl 7 8 dihydropteridine diphosphate + AMP + H+  (cytosol)
   Genes: k141_35_149 or k141_35_151

13. Dihydropteroate synthase, EC 2.5.1.15
   2 Amino 4 hydroxy 6 hydroxymethyl 7 8 dihydropteridine diphosphate + 4-Aminobenzoate -> Dihydropteroate + Diphosphate  (cytosol)
   Genes: k141_35_150